glucose and glucose-1-phosphate degradation in an organism or community that the file does not name
Subsystem of agita_genomic (mishakula-group/Dechloromonas_agitata_GSM), a genome-scale metabolic model of an organism or community that the file does not name. It holds 42 reactions and 3 genes.

reaction | equation | compartment | EC | gene rule | PMID
ATP:D-glucose 6-phosphotransferase | D-Glucose-c0 + ATP-c0 -> H+-c0 + ADP-c0 + D-glucose-6-phosphate-c0 | cytosol | 2.7.1.1, 2.7.1.2 | NZ_KI912532_1_1518176_1517277 | -
alpha-D-Glucose 1-phosphate 1,6-phosphomutase | Glucose-1-phosphate-c0 <-> D-glucose-6-phosphate-c0 | cytosol | 5.4.2.2, 2.7.5.1 | NZ_KI912532_1_3613398_3614762 | -
ITP:D-glucose 6-phosphotransferase | D-Glucose-c0 + ITP-c0 -> H+-c0 + D-glucose-6-phosphate-c0 + IDP-c0 | cytosol | 2.7.1.1, 2.7.1.2 | NZ_KI912532_1_1518176_1517277 | -
ATP:D-fructose 6-phosphotransferase | ATP-c0 + D-Fructose-c0 -> H+-c0 + ADP-c0 + D-fructose-6-phosphate | cytosol | 2.7.1.4 | NZ_KI912532_1_1518176_1517277 or NZ_KI912532_1_839601_840488 | -
ITP:D-fructose 6-phosphotransferase | ITP-c0 + D-Fructose-c0 -> H+-c0 + IDP-c0 + D-fructose-6-phosphate | cytosol | 2.7.1.1, 2.7.1.2 | NZ_KI912532_1_1518176_1517277 | -
D-Ribose 1,5-phosphomutase | Ribose 1-phosphate-c0 <-> ribose-5-phosphate | cytosol | 5.4.2.2, 2.7.5.1 | NZ_KI912532_1_3613398_3614762 | -
dATP:D-glucose 6-phosphotransferase | D-Glucose-c0 + dATP-c0 -> H+-c0 + D-glucose-6-phosphate-c0 + dADP-c0 | cytosol | 2.7.1.1, 2.7.1.2 | NZ_KI912532_1_1518176_1517277 | -
dATP:D-fructose 6-phosphotransferase | D-Fructose-c0 + dATP-c0 -> H+-c0 + D-fructose-6-phosphate + dADP-c0 | cytosol | 2.7.1.1, 2.7.1.2 | NZ_KI912532_1_1518176_1517277 | -
ATP:D-mannose 6-phosphotransferase | ATP-c0 + D-Mannose-c0 -> H+-c0 + ADP-c0 + D-mannose-6-phosphate-c0 | cytosol | 2.7.1.7 | NZ_KI912532_1_1518176_1517277 or NZ_KI912532_1_839601_840488 | -
ITP:D-mannose 6-phosphotransferase | ITP-c0 + D-Mannose-c0 -> H+-c0 + IDP-c0 + D-mannose-6-phosphate-c0 | cytosol | 2.7.1.1, 2.7.1.2 | NZ_KI912532_1_1518176_1517277 | -
dATP:D-mannose 6-phosphotransferase | dATP-c0 + D-Mannose-c0 -> H+-c0 + D-mannose-6-phosphate-c0 + dADP-c0 | cytosol | 2.7.1.1, 2.7.1.2 | NZ_KI912532_1_1518176_1517277 | -
ATP:beta-D-glucose 6-phosphotransferase | ATP-c0 + beta-D-Glucose -> H+-c0 + ADP-c0 + beta-D-Glucose 6-phosphate-c0 | cytosol | 2.7.1.1, 2.7.1.2 | NZ_KI912532_1_1518176_1517277 | -
alpha-D-glucose 1,6-phosphomutase | Glucose-1-phosphate-c0 <-> beta-D-Glucose 6-phosphate-c0 | cytosol | 5.4.2.2, 2.7.5.1 | NZ_KI912532_1_3613398_3614762 | -
ATP:D-glucosamine 6-phosphotransferase | ATP-c0 + GLUM-c0 -> H+-c0 + ADP-c0 + D-Glucosamine phosphate-c0 | cytosol | 2.7.1.1, 2.7.1.2 | NZ_KI912532_1_1518176_1517277 | -
ITP:D-glucosamine 6-phosphotransferase | ITP-c0 + GLUM-c0 -> H+-c0 + IDP-c0 + D-Glucosamine phosphate-c0 | cytosol | 2.7.1.1, 2.7.1.2 | NZ_KI912532_1_1518176_1517277 | -
dATP:D-glucosamine 6-phosphotransferase | dATP-c0 + GLUM-c0 -> H+-c0 + D-Glucosamine phosphate-c0 + dADP-c0 | cytosol | 2.7.1.1, 2.7.1.2 | NZ_KI912532_1_1518176_1517277 | -
ATP:D-hexose 6-phosphotransferase | ATP-c0 + D-Hexose -> ADP-c0 + D-Hexose 6-phosphate | cytosol | 2.7.1.1, 2.7.1.2 | NZ_KI912532_1_1518176_1517277 | -
ITP:D-hexose 6-phosphotransferase | ITP-c0 + D-Hexose -> IDP-c0 + D-Hexose 6-phosphate | cytosol | 2.7.1.1, 2.7.1.2 | NZ_KI912532_1_1518176_1517277 | -
dATP:D-hexose 6-phosphotransferase | dATP-c0 + D-Hexose -> dADP-c0 + D-Hexose 6-phosphate | cytosol | 2.7.1.1, 2.7.1.2 | NZ_KI912532_1_1518176_1517277 | -
ATP:D-hexose 6-phosphotransferase | ATP-c0 + Sorbitol-c0 -> H+-c0 + ADP-c0 + Sorbitol 6-phosphate-c0 | cytosol | 2.7.1.1, 2.7.1.2 | NZ_KI912532_1_1518176_1517277 | -
ITP:D-hexose 6-phosphotransferase | ITP-c0 + Sorbitol-c0 -> H+-c0 + IDP-c0 + Sorbitol 6-phosphate-c0 | cytosol | 2.7.1.1, 2.7.1.2 | NZ_KI912532_1_1518176_1517277 | -
dATP:D-hexose 6-phosphotransferase | dATP-c0 + Sorbitol-c0 -> H+-c0 + dADP-c0 + Sorbitol 6-phosphate-c0 | cytosol | 2.7.1.1, 2.7.1.2 | NZ_KI912532_1_1518176_1517277 | -
alpha-D-Hexose 1-phosphate 1,6-phosphomutase | alpha-D-Hexose 1-phosphate <-> alpha-D-Hexose 6-phosphate | cytosol | 5.4.2.2, 2.7.5.1 | NZ_KI912532_1_3613398_3614762 | -
ITP:D-glucose 6-phosphotransferase | ITP-c0 + alpha-D-Glucose-c0 -> H+-c0 + IDP-c0 + alpha-D-Glucose 6-phosphate-c0 | cytosol | 2.7.1.1, 2.7.1.2 | NZ_KI912532_1_1518176_1517277 | -
ITP:D-glucose 6-phosphotransferase | ITP-c0 + beta-D-Glucose -> H+-c0 + IDP-c0 + beta-D-Glucose 6-phosphate-c0 | cytosol | 2.7.1.1, 2.7.1.2 | NZ_KI912532_1_1518176_1517277 | -
ATP:D-fructose 6-phosphotransferase | ATP-c0 + D-Fructose-c0 -> H+-c0 + ADP-c0 + beta-D-Fructose 6-phosphate-c0 | cytosol | 2.7.1.4 | NZ_KI912532_1_1518176_1517277 or NZ_KI912532_1_839601_840488 | -
ITP:D-fructose 6-phosphotransferase | ITP-c0 + D-Fructose-c0 -> H+-c0 + IDP-c0 + beta-D-Fructose 6-phosphate-c0 | cytosol | 2.7.1.1, 2.7.1.2 | NZ_KI912532_1_1518176_1517277 | -
D-Ribose 1,5-phosphomutase | Ribose 1-phosphate-c0 <-> alpha-D-Ribose 5-phosphate-c0 | cytosol | 5.4.2.2, 2.7.5.1 | NZ_KI912532_1_3613398_3614762 | -
dATP:D-glucose 6-phosphotransferase | dATP-c0 + alpha-D-Glucose-c0 -> H+-c0 + dADP-c0 + alpha-D-Glucose 6-phosphate-c0 | cytosol | 2.7.1.1, 2.7.1.2 | NZ_KI912532_1_1518176_1517277 | -
dATP:D-glucose 6-phosphotransferase | dATP-c0 + beta-D-Glucose -> H+-c0 + dADP-c0 + beta-D-Glucose 6-phosphate-c0 | cytosol | 2.7.1.1, 2.7.1.2 | NZ_KI912532_1_1518176_1517277 | -
dATP:D-fructose 6-phosphotransferase | D-Fructose-c0 + dATP-c0 -> H+-c0 + dADP-c0 + beta-D-Fructose 6-phosphate-c0 | cytosol | 2.7.1.1, 2.7.1.2 | NZ_KI912532_1_1518176_1517277 | -
ATP:D-mannose 6-phosphotransferase | ATP-c0 + ALPHA-D-MANNOSE -> H+-c0 + ADP-c0 + D-mannose-6-phosphate-c0 | cytosol | 2.7.1.1, 2.7.1.2 | NZ_KI912532_1_1518176_1517277 | -
ATP:D-mannose 6-phosphotransferase | ATP-c0 + beta-D-Mannose -> H+-c0 + ADP-c0 + D-mannose-6-phosphate-c0 | cytosol | 2.7.1.1, 2.7.1.2 | NZ_KI912532_1_1518176_1517277 | -
ITP:D-mannose 6-phosphotransferase | ITP-c0 + ALPHA-D-MANNOSE -> H+-c0 + IDP-c0 + D-mannose-6-phosphate-c0 | cytosol | 2.7.1.1, 2.7.1.2 | NZ_KI912532_1_1518176_1517277 | -
ITP:D-mannose 6-phosphotransferase | ITP-c0 + beta-D-Mannose -> H+-c0 + IDP-c0 + D-mannose-6-phosphate-c0 | cytosol | 2.7.1.1, 2.7.1.2 | NZ_KI912532_1_1518176_1517277 | -
dATP:D-mannose 6-phosphotransferase | dATP-c0 + ALPHA-D-MANNOSE -> H+-c0 + D-mannose-6-phosphate-c0 + dADP-c0 | cytosol | 2.7.1.1, 2.7.1.2 | NZ_KI912532_1_1518176_1517277 | -
dATP:D-mannose 6-phosphotransferase | dATP-c0 + beta-D-Mannose -> H+-c0 + D-mannose-6-phosphate-c0 + dADP-c0 | cytosol | 2.7.1.1, 2.7.1.2 | NZ_KI912532_1_1518176_1517277 | -
ATP:alpha-D-glucose 6-phosphotransferase | ATP-c0 + alpha-D-Glucose-c0 -> H+-c0 + ADP-c0 + alpha-D-Glucose 6-phosphate-c0 | cytosol | 2.7.1.1, 2.7.1.2 | NZ_KI912532_1_1518176_1517277 | -
ATP:D-glucosamine 6-phosphotransferase | ATP-c0 + beta-D-Glucosamine -> H+-c0 + ADP-c0 + D-Glucosamine phosphate-c0 | cytosol | 2.7.1.1, 2.7.1.2 | NZ_KI912532_1_1518176_1517277 | -
ITP:D-glucosamine 6-phosphotransferase | ITP-c0 + beta-D-Glucosamine -> H+-c0 + IDP-c0 + D-Glucosamine phosphate-c0 | cytosol | 2.7.1.1, 2.7.1.2 | NZ_KI912532_1_1518176_1517277 | -
dATP:D-glucosamine 6-phosphotransferase | dATP-c0 + beta-D-Glucosamine -> H+-c0 + D-Glucosamine phosphate-c0 + dADP-c0 | cytosol | 2.7.1.1, 2.7.1.2 | NZ_KI912532_1_1518176_1517277 | -
ATP:D-fructose 6-phosphotransferase | ATP-c0 + beta-D-Fructose-c0 -> H+-c0 + ADP-c0 + beta-D-Fructose 6-phosphate-c0 | cytosol | 2.7.1.4 | NZ_KI912532_1_1518176_1517277 or NZ_KI912532_1_839601_840488 | -